ergosterol biosynthesis II in an organism or community that the file does not name
Subsystem of Andres (Talon-Jost/SynCom), a genome-scale metabolic model of an organism or community that the file does not name. It holds 4 reactions and 1 gene.

reaction | equation | compartment | EC | gene rule | PMID
rxn02371_c0: 5alpha-cholest-7-en-3beta-ol, NADH:oxygen 5-oxidoreductase | H+ + O2 + NADH + Lathosterol → 2 H2O + NAD + Provitamin D3 | cytosol | 1.14.19.20, 1.14.21.6 | gnl_DSMZ_unitig_0_quiver_consensus_5207922_5207155 | -
rxn04993_c0: 5alpha-cholest-7-en-3beta-ol, NADPH:oxygen 5-oxidoreductase | H+ + O2 + NADPH + Lathosterol → 2 H2O + NADP + Provitamin D3 | cytosol | 1.14.19.20, 1.14.21.6 | gnl_DSMZ_unitig_0_quiver_consensus_5207922_5207155 | -
rxn07336_c0: 5alpha-cholest-7-en-3beta-ol, NAD(P)H:oxygen 5-oxidoreductase | NADP + Episterol ⇌ NADPH + 5,7,24(28)-Ergostatrienol | cytosol | 1.14.19.20, 1.14.21.6 | gnl_DSMZ_unitig_0_quiver_consensus_5207922_5207155 | -
rxn15679_c0: 5alpha-cholest-7-en-3beta-ol, NAD(P)H:oxygen 5-oxidoreductase | NADP + Episterol ⇌ H+ + NADPH + 5-Dehydroepisterol | cytosol | 1.14.19.20, 1.14.21.6 | gnl_DSMZ_unitig_0_quiver_consensus_5207922_5207155 | -